One subsystem of iMF721 4 April 2014 (combogenomics/SyntheticMicrobialLoop), a genome-scale metabolic model of an organism or community that the file does not name: 15 reactions and 14 genes.
The model file names no subsystems; reactions are grouped by the subsystem or pathway that their identifiers have in BiGG, VMH, KEGG or MetaCyc, so a group may be only a fragment of its pathway.

1. 2-Deoxy-D-ribose 1-phosphate 1,5-phosphomutase, EC 5.4.2.7
   deoxyribose-1-phosphate <-> deoxyribose-5-phosphate  (cytosol)
   Genes: PSHAb0081

2. 2-Deoxy-D-ribose-5-phosphate acetaldehyde-lyase, EC 4.1.2.4
   deoxyribose-5-phosphate <-> Acetaldehyde + Glyceraldehyde3-phosphate  (cytosol)
   Genes: PSHAa0214

3. Sedoheptulose-7-phosphate:D-glyceraldehyde-3-phosphate, EC 2.2.1.1
   Glyceraldehyde3-phosphate + Sedoheptulose7-phosphate <-> ribose-5-phosphate + D-Xylulose5-phosphate  (cytosol)
   Genes: PSHAa0671

4. ATP:D-ribose-5-phosphate pyrophosphotransferase, EC 2.7.6.1
   ATP + ribose-5-phosphate -> AMP + PRPP  (cytosol)
   Genes: PSHAa1054

5. D-Ribose-5-phosphate ketol-isomerase, EC 5.3.1.6
   ribose-5-phosphate <-> D-Ribulose5-phosphate  (cytosol)
   Genes: PSHAa0667

6. D-Ribulose-5-phosphate 3-epimerase, EC 5.1.3.1
   D-Ribulose5-phosphate <-> D-Xylulose5-phosphate  (cytosol)
   Genes: PSHAa2710

7. D-Ribose 1,5-phosphomutase, EC 5.4.2.7
   Ribose 1-phosphate <-> ribose-5-phosphate  (cytosol)
   Genes: PSHAb0081

8. Sedoheptulose-7-phosphate:D-glyceraldehyde-3-phosphate, EC 2.2.1.2
   Glyceraldehyde3-phosphate + Sedoheptulose7-phosphate <-> D-fructose-6-phosphate + D-Erythrose4-phosphate  (cytosol)
   Genes: PSHAa2559

9. 2-dehydro-3-deoxy-D-gluconate-6-phosphate, EC 4.1.2.-, 4.1.2.14
   2-Keto-3-deoxy-6-phosphogluconate <-> Pyruvate + Glyceraldehyde3-phosphate  (cytosol)
   Genes: PSHAa1367

10. beta-D-Glucose-6-phosphate:NADP+ 1-oxoreductase, EC 1.1.1.49
   NADP + beta-D-Glucose 6-phosphate <-> NADPH + H+ + 6-phospho-D-glucono-1-5-lactone  (cytosol)
   Genes: PSHAa1140

11. 6-Phospho-D-glucono-1,5-lactone lactonohydrolase, EC 3.1.1.31
   H2O + 6-phospho-D-glucono-1-5-lactone <-> H+ + 6-Phospho-D-gluconate  (cytosol)
   Genes: PSHAa1141

12. 6-Phospho-D-gluconate hydro-lyase, EC 4.2.1.12
   6-Phospho-D-gluconate -> H2O + 2-Keto-3-deoxy-6-phosphogluconate  (cytosol)
   Genes: PSHAa1366

13. ATP:2-dehydro-3-deoxy-D-gluconate 6-phosphotransferase, EC 2.7.1.178, 2.7.1.45
   ATP + 2-keto-3-deoxygluconate <-> ADP + 2-Keto-3-deoxy-6-phosphogluconate  (cytosol)
   Genes: PSHAa1745

14. 6-Phospho-D-gluconate:NADP+ 2-oxidoreductase (decarboxylating), EC 1.1.1.351, 1.1.1.44
   NADP + 6-Phospho-D-gluconate -> NADPH + CO2 + D-Ribulose5-phosphate  (cytosol)
   Genes: PSHAa1407

15. ATP:D-Gluconate 6-phosphotransferase, EC 2.7.1.12
   ATP + GLCN <-> ADP + 6-Phospho-D-gluconate  (cytosol)
   Genes: PSHAb0480

Subsystem: Pentose phosphate pathway